BIFIDOSHUNT2 in an organism or community that the file does not name
Subsystem of Leptolyngbya_sp.O-77 (paromita98/RECONSTRUCTION-OF-GENOME-SCALE-METABOLIC-MODEL), a genome-scale metabolic model of an organism or community that the file does not name. It holds 37 reactions and 17 genes.

1. ATP:D-glucose 6-phosphotransferase, EC 2.7.1.1, 2.7.1.2
   D-Glucose + ATP → H+ + ADP + D-glucose-6-phosphate  (cytosol)
   Genes: NZ_AP017367_1_584197_585234
   KEGG R00299; MetaNetX MNXR100612

2. D-glucose-6-phosphate aldose-ketose-isomerase, EC 5.3.1.9
   D-glucose-6-phosphate ⇌ D-fructose-6-phosphate  (cytosol)
   Genes: NZ_AP017367_1_1253270_1251738
   KEGG R00771; MetaNetX MNXR106678

3. D-Fructose 6-phosphate:D-glyceraldehyde-3-phosphate glycolaldehyde transferase, EC 2.2.1.1
   D-fructose-6-phosphate + Glyceraldehyde3-phosphate ⇌ D-Xylulose5-phosphate + D-Erythrose4-phosphate  (cytosol)
   Genes: NZ_AP017367_1_3904138_3906129
   KEGG R01067; MetaNetX MNXR106812

4. D-Ribulose-5-phosphate 3-epimerase, EC 5.1.3.1
   D-Ribulose5-phosphate ⇌ D-Xylulose5-phosphate  (cytosol)
   Genes: NZ_AP017367_1_923663_924346
   KEGG R01529; MetaNetX MNXR104083

5. D-Xylulose 5-phosphate D-glyceraldehyde-3-phosphate-lyase (adding phosphate; acetyl-phosphate-forming), EC 4.1.2.9
   Phosphate + D-Xylulose5-phosphate → H2O + Acetylphosphate + Glyceraldehyde3-phosphate  (cytosol)
   Genes: NZ_AP017367_1_1866124_1868463
   KEGG R01621; MetaNetX MNXR107093

6. D-Glyceraldehyde-3-phosphate:NAD+ oxidoreductase(phosphorylating), EC 1.2.1.12
   Phosphate + NAD + Glyceraldehyde3-phosphate ⇌ H+ + NADH + 1,3-Bisphospho-D-glycerate  (cytosol)
   Genes: NZ_AP017367_1_245737_246747 or NZ_AP017367_1_2917620_2918612 or NZ_AP017367_1_4434917_4433934
   KEGG R01061; MetaNetX MNXR100040

7. ATP:3-phospho-D-glycerate 1-phosphotransferase, EC 2.7.2.3
   3-Phosphoglycerate + ATP ⇌ ADP + 1,3-Bisphospho-D-glycerate  (cytosol)
   Genes: NZ_AP017367_1_3010563_3011777
   KEGG R01512; MetaNetX MNXR102538

8. Sedoheptulose-7-phosphate:D-glyceraldehyde-3-phosphate glycolaldehyde transferase, EC 2.2.1.1
   Glyceraldehyde3-phosphate + Sedoheptulose7-phosphate ⇌ ribose-5-phosphate + D-Xylulose5-phosphate  (cytosol)
   Genes: NZ_AP017367_1_3904138_3906129
   MetaNetX MNXR107105

9. D-ribose-5-phosphate aldose-ketose-isomerase, EC 5.3.1.6
   ribose-5-phosphate ⇌ D-Ribulose5-phosphate  (cytosol)
   Genes: NZ_AP017367_1_3486273_3485596
   MetaNetX MNXR106809

10. D-ribose-5-phosphate aldose-ketose-isomerase, EC 5.3.1.6
   alpha-D-Ribose 5-phosphate ⇌ D-Ribulose5-phosphate  (cytosol)
   Genes: NZ_AP017367_1_3486273_3485596

11. sedoheptulose-7-phosphate:D-glyceraldehyde-3-phosphate glycolaldehydetransferase, EC 2.2.1.1
   ribose-5-phosphate + Aminofructose 6-phosphate ⇌ Sedoheptulose7-phosphate + Iminoerythrose 4-phosphate  (cytosol)
   Genes: NZ_AP017367_1_3904138_3906129
   MetaNetX MNXR110376

12. sedoheptulose-7-phosphate:D-glyceraldehyde-3-phosphate glyceronetransferase, EC 2.2.1.2
   Glyceraldehyde3-phosphate + Sedoheptulose7-phosphate ⇌ D-fructose-6-phosphate + D-Erythrose4-phosphate  (cytosol)
   Genes: NZ_AP017367_1_3013109_3012114
   KEGG R08575; MetaNetX MNXR112107

13. beta-D-Glucose 6-phosphate ketol-isomerase, EC 5.3.1.9
   beta-D-Glucose 6-phosphate ⇌ D-fructose-6-phosphate  (cytosol)
   Genes: NZ_AP017367_1_1253270_1251738

14. beta-D-Fructose 6-phosphate:D-glyceraldehyde-3-phosphate glycolaldehyde transferase, EC 2.2.1.1
   Glyceraldehyde3-phosphate + 6-O-phosphonato-beta-D-fructofuranose ⇌ D-Xylulose5-phosphate + D-Erythrose4-phosphate  (cytosol)
   Genes: NZ_AP017367_1_3904138_3906129

15. D-xylulose-5-phosphate:thiamin diphosphate glycolaldehydetransferase, EC 2.2.1.1
   TPP + D-Xylulose5-phosphate ⇌ Glyceraldehyde3-phosphate + 2-(1,2-Dihydroxyethyl)-TPP  (cytosol)
   Genes: NZ_AP017367_1_3904138_3906129
   KEGG R06861; MetaNetX MNXR110598

16. Sedoheptulose-7-phosphate:D-glyceraldehyde-3-phosphate glycolaldehyde transferase, EC 2.2.1.1
   Glyceraldehyde3-phosphate + Sedoheptulose7-phosphate ⇌ D-Xylulose5-phosphate + alpha-D-Ribose 5-phosphate  (cytosol)
   Genes: NZ_AP017367_1_3904138_3906129

17. sedoheptulose-7-phosphate:D-glyceraldehyde-3-phosphate glycolaldehydetransferase, EC 2.2.1.1
   Aminofructose 6-phosphate + alpha-D-Ribose 5-phosphate ⇌ Sedoheptulose7-phosphate + Iminoerythrose 4-phosphate  (cytosol)
   Genes: NZ_AP017367_1_3904138_3906129

18. D-Sedoheptulose-7-phosphate:thiamin diphosphate glycolaldehydetransferase, EC 2.2.1.1
   TPP + Sedoheptulose7-phosphate ⇌ ribose-5-phosphate + 2-(1,2-Dihydroxyethyl)-TPP  (cytosol)
   Genes: NZ_AP017367_1_3904138_3906129
   MetaNetX MNXR110600

19. D-Sedoheptulose-7-phosphate:thiamin diphosphate glycolaldehydetransferase, EC 2.2.1.1
   TPP + Sedoheptulose7-phosphate ⇌ 2-(1,2-Dihydroxyethyl)-TPP + alpha-D-Ribose 5-phosphate  (cytosol)
   Genes: NZ_AP017367_1_3904138_3906129

20. ATP:acetate phosphotransferase, EC 2.7.2.1
   ATP + Acetate ⇌ ADP + Acetylphosphate  (cytosol)
   Genes: NZ_AP017367_1_369981_371189
   KEGG R00315; MetaNetX MNXR95269

21. alpha-D-Glucose 6-phosphate ketol-isomerase, EC 5.3.1.9
   D-glucose-6-phosphate ⇌ beta-D-Glucose 6-phosphate  (cytosol)
   Genes: NZ_AP017367_1_1253270_1251738

22. 2-phospho-D-glycerate hydro-lyase (phosphoenolpyruvate-forming), EC 4.2.1.11
   2-Phospho-D-glycerate ⇌ H2O + Phosphoenolpyruvate  (cytosol)
   Genes: NZ_AP017367_1_1406654_1407637
   KEGG R00658; MetaNetX MNXR97932

23. ATP:pyruvate 2-O-phosphotransferase, EC 2.7.1.40
   H+ + ADP + Phosphoenolpyruvate → Pyruvate + ATP  (cytosol)
   Genes: NZ_AP017367_1_1684548_1682818 or NZ_AP017367_1_5405587_5404190
   KEGG R00200; MetaNetX MNXR103371

24. GTP:pyruvate 2-O-phosphotransferase, EC 2.7.1.40
   H+ + Phosphoenolpyruvate + GDP → Pyruvate + GTP  (cytosol)
   Genes: NZ_AP017367_1_1684548_1682818 or NZ_AP017367_1_5405587_5404190
   KEGG R00430; MetaNetX MNXR100460

25. CTP:pyruvate 2-O-phosphotransferase, EC 2.7.1.40
   H+ + Phosphoenolpyruvate + CDP → Pyruvate + CTP  (cytosol)
   Genes: NZ_AP017367_1_1684548_1682818 or NZ_AP017367_1_5405587_5404190
   KEGG R00572; MetaNetX MNXR103373

26. UTP:pyruvate 2-O-phosphotransferase, EC 2.7.1.40
   H+ + UDP + Phosphoenolpyruvate → Pyruvate + UTP  (cytosol)
   Genes: NZ_AP017367_1_1684548_1682818 or NZ_AP017367_1_5405587_5404190
   KEGG R00659; MetaNetX MNXR103372

27. ITP:pyruvate 2-O-phosphotransferase, EC 2.7.1.40
   H+ + Phosphoenolpyruvate + IDP → Pyruvate + ITP  (cytosol)
   Genes: NZ_AP017367_1_1684548_1682818 or NZ_AP017367_1_5405587_5404190
   KEGG R00724; MetaNetX MNXR103374

28. dATP:pyruvate 2-O-phosphotransferase, EC 2.7.1.40
   H+ + Phosphoenolpyruvate + dADP → Pyruvate + dATP  (cytosol)
   Genes: NZ_AP017367_1_1684548_1682818 or NZ_AP017367_1_5405587_5404190
   KEGG R01138; MetaNetX MNXR97145

29. dGTP:pyruvate 2-O-phosphotransferase, EC 2.7.1.40
   H+ + Phosphoenolpyruvate + dGDP → Pyruvate + dGTP  (cytosol)
   Genes: NZ_AP017367_1_1684548_1682818 or NZ_AP017367_1_5405587_5404190
   KEGG R01858; MetaNetX MNXR95613

30. NTP:pyruvate O2-phosphotransferase, EC 2.7.1.40
   H+ + Phosphoenolpyruvate + NDP → Pyruvate + NTP  (cytosol)
   Genes: NZ_AP017367_1_1684548_1682818 or NZ_AP017367_1_5405587_5404190
   KEGG R02320; MetaNetX MNXR107441

31. 2,3-bisphospho-D-glycerate 2-phosphohydrolase, EC 5.4.2.11, 3.1.3.13
   H2O + DPG → Phosphate + 2 H+ + 3-Phosphoglycerate  (cytosol)
   Genes: NZ_AP017367_1_5404072_5403413

32. 2-Phospho-D-glycerate 2,3-phosphomutase, EC 5.4.2.12
   2-Phospho-D-glycerate ⇌ 3-Phosphoglycerate  (cytosol)
   Genes: NZ_AP017367_1_1991916_1990384 or NZ_AP017367_1_5404072_5403413
   KEGG R01518; MetaNetX MNXR102547

33. ATP:beta-D-glucose 6-phosphotransferase, EC 2.7.1.1, 2.7.1.2
   beta-D-Glucose + ATP → H+ + ADP + beta-D-Glucose 6-phosphate  (cytosol)
   Genes: NZ_AP017367_1_584197_585234
   KEGG R01600; MetaNetX MNXR107081

34. 3-Phospho-D-erythronate hydro-lyase, EC 4.2.1.11
   3-Phospho-D-erythronate ⇌ H2O + Phosphoenol-4-deoxy-3-tetrulosonate  (cytosol)
   Genes: NZ_AP017367_1_1406654_1407637
   KEGG R04206; MetaNetX MNXR108733

35. ATP:alpha-D-glucose 6-phosphotransferase, EC 2.7.1.1, 2.7.1.2
   ATP + ALPHA-D-GLUCOSE → H+ + ADP + 6-O-phosphonato-alpha-D-glucopyranose  (cytosol)
   Genes: NZ_AP017367_1_584197_585234

36. alpha-D-Glucose 6-phosphate ketol-isomerase, EC 5.3.1.9
   6-O-phosphonato-alpha-D-glucopyranose ⇌ 6-O-phosphonato-beta-D-fructofuranose  (cytosol)
   Genes: NZ_AP017367_1_1253270_1251738

37. Ribulose Phosphate 3 Epimerase, EC 5.1.3.1
   L-ribulose-5-phosphate ⇌ L-Xylulose 5-phosphate  (cytosol)
   Genes: NZ_AP017367_1_923663_924346

Genes: NZ_AP017367_1_1684548_1682818, NZ_AP017367_1_5405587_5404190, NZ_AP017367_1_584197_585234, NZ_AP017367_1_369981_371189, NZ_AP017367_1_1406654_1407637, NZ_AP017367_1_1253270_1251738, NZ_AP017367_1_3486273_3485596, NZ_AP017367_1_245737_246747, NZ_AP017367_1_2917620_2918612, NZ_AP017367_1_4434917_4433934, NZ_AP017367_1_3904138_3906129, NZ_AP017367_1_3010563_3011777, NZ_AP017367_1_5404072_5403413, NZ_AP017367_1_1991916_1990384, NZ_AP017367_1_923663_924346, NZ_AP017367_1_1866124_1868463, NZ_AP017367_1_3013109_3012114